A KEGG organism pathway
Organism: Escherichia coli O6:K2:H1 CFT073 (UPEC) (Prokaryotes > Bacteria > Enterobacteria > Escherichia)
Derived from the reference map by orthology, which does not show that the pathway is active here.

## Reaction sequence 1 (genes listed for only part of it)
Step 1: D-Glucose 1-phosphate => dTDP-glucose. dTTP + D-Glucose 1-phosphate <=> Diphosphate + dTDP-glucose (R02328, EC 2.7.7.24). Catalysed by glucose-1-phosphate thymidylyltransferase: rffH (c4709).
Step 2: dTDP-glucose => dTDP-4-oxo-6-deoxy-D-glucose. dTDP-glucose <=> dTDP-4-oxo-6-deoxy-D-glucose + H2O (R06513, EC 4.2.1.46). Catalysed by dTDP-glucose 4,6-dehydratase: rffG (c4708).
Step 3: dTDP-4-oxo-6-deoxy-D-glucose => dTDP-4-dehydro-beta-L-rhamnose. Reaction R06514. No gene is listed for this step.
Step 4: dTDP-4-dehydro-beta-L-rhamnose => dTDP-L-rhamnose. Reaction R02777. No gene is listed for this step.

## Compounds on the reference map, across all species
D-Glucose 1-phosphate; dTDP-4-dehydro-beta-L-rhamnose; dTDP-glucose; dTDP-6-deoxy-beta-L-talose; dTDP-L-rhamnose; dTDP-4-amino-4,6-dideoxy-D-glucose; dTDP-D-glucuronate; dTDP-3,4-dioxo-2,6-dideoxy-D-glucose; dTDP-D-fucose; dTDP-4-dimethylamino-4,6-dideoxy-5-C-methyl-D-allose; dTDP-4-oxo-5-C-methyl-L-rhamnose; dTDP-4-amino-4,6-dideoxy-5-C-methyl-D-allose; dTDP-4-oxo-6-deoxy-D-glucose; dTDP-3-oxo-6-deoxy-D-glucose; dTDP-3-oxo-4,6-dideoxy-D-glucose; dTDP-3-amino-3,4,6-trideoxy-D-glucose; dTDP-D-desosamine; dTDP-6-deoxy-D-allose; dTDP-3-methyl-4-oxo-2,6-dideoxy-L-allose; dTDP-L-mycarose; Maltol; dTDP-L-megosamine; dTDP-L-olivose; dTDP-L-oleandrose; dTDP-4-oxo-2,6-dideoxy-D-glucose; dTDP-3-amino-3,6-dideoxy-D-glucose; dTDP-4-oxo-6-deoxy-D-allose; dTDP-4-oxo-2,6-dideoxy-L-mannose; dTDP-4-oxo-2,6-dideoxy-D-allose; dTDP-D-mycaminose; dTDP-3-amino-2,3,6-trideoxy-4-keto-D-glucose; dTDP-5-dimethyl-L-lyxose; dTDP-3-oxo-2,6-dideoxy-D-glucose; dTDP-2,6-dideoxy-D-kanosamine; dTDP-D-angolosamine; dTDP-4-oxo-2,3,6-trideoxy-D-glucose; dTDP-4-amino-2,3,4,6-tetradeoxy-D-glucose; dTDP-D-forosamine; dTDP-3-methyl-4-oxo-2,6-dideoxy-D-glucose; dTDP-3-amino-3,6-dideoxy-alpha-D-galactopyranose; dTDP-3-dimethylamino-3,6-dideoxy-alpha-D-galactopyranose; dTDP-3-dehydro-6-deoxy-alpha-D-galactopyranose; dTDP-3-acetamido-3,6-dideoxy-alpha-D-galactopyranose; dTDP-alpha-D-fucofuranose; dTDP-3-O-methyl-4-oxo-2,6-dideoxy-L-mannose; dTDP-3-N,N-dimethylamino-2,3,6-trideoxy-4-keto-D-glucose; dTDP-3-N,N-dimethylamino-4-oxo-2,3,6-trideoxy-L-allose; dTDP-4-hydroxyamino-4,6-dideoxy-alpha-D-glucose; dTDP-4-deoxy-4-thio-alpha-D-digitoxose; dTDP-3-O-methyl-beta-L-rhamnose; dTDP-4-oxo-alpha-D-xylose; dTDP-4-oxo-2-deoxy-alpha-D-pentos-2-ene; dTDP-4-oxo-2-deoxy-beta-L-xylose; dTDP-4-amino-2,4-dideoxy-beta-L-xylose; dTDP-4-methylamino-2,4-dideoxy-beta-L-xylose; dTDP-4-ethylamino-3-O-methyl-2,4-dideoxy-L-threo-pentopyranose; dTDP-3-methyl-4-oxo-alpha-D-ribopyranose; dTDP-madurosamine

This pathway is Polyketide sugar unit biosynthesis - Escherichia coli O6:K2:H1 CFT073 (UPEC).
KEGG pathway ecc00523
Class: Metabolism > Metabolism of terpenoids and polyketides

## Related pathways
Novobiocin biosynthesis; Amino sugar and nucleotide sugar metabolism; Streptomycin biosynthesis
